4-amino-2-methyl-5-diphosphomethylpyrimidine biosynthesis in an organism or community that the file does not name
Subsystem of YL27 (AGStecher/OMM12-Resource), a genome-scale metabolic model of an organism or community that the file does not name. It holds 3 reactions and 2 genes.

reaction | equation | compartment | EC | gene rule | PMID
rxn08131_c0: 4-amino-2-methyl-5-phosphomethylpyrimidine synthetase | H2O + NAD + AIR => 4 H+ + NADH + 2 Formate + 4-Amino-5-phosphomethyl-2-methylpyrimidine | cytosol | 4.1.99.17 | QQR08998_1 | -
rxn03108_c0: ATP:4-amino-2-methyl-5-phosphomethylpyrimidine phosphotransferase | H+ + ATP + 4-Amino-5-phosphomethyl-2-methylpyrimidine <=> ADP + 4-Amino-2-methyl-5-diphosphomethylpyrimidine | cytosol | 2.7.4.7 | QQR09003_1 | -
rxn20643_c0: thiC (gene name) | S-Adenosyl-L-methionine + AIR => 2 H+ + L-Methionine + Formate + 4-Amino-5-phosphomethyl-2-methylpyrimidine + 5'-Deoxyadenosine + CO | cytosol | 4.1.99.17 | QQR08998_1 | -